Path2Models BMID000000141704: Pyrimidine metabolism
Organism: Wolbachia sp. subsp. Brugia malayi (strain TRS)
49 reactions and 50 genes.
The model assigns no subsystems; reactions are grouped by the KEGG pathway of their KEGG reaction, so a group may be only a fragment of its pathway. Arrows are two-way because the pipeline did not curate directions.

reaction | equation | compartment | EC | gene rule | PMID
MNXR56029_i: ATP:UMP phosphotransferase | UDP + ADP ⇌ ATP + UMP(2-) | intracellular | 2.7.4.14, 2.7.4.22, 2.7.4.25, 2.7.4.4 | Wbm0806 or MetaCyc_GH18_934_MONOMER | -
MNXR3875_i: Uridine 5'-monophosphate phosphohydrolase | H2O + UMP(2-) ⇌ uridine + phosphate | intracellular | 3.1.3.1, 3.1.3.2, 3.1.3.25, 3.1.3.31, 3.1.3.5, 3.1.4.16 | Wbm0549 | -
MNXR5306_i: ATP:uridine 5'-phosphotransferase | H(+) + ADP + UMP(2-) ⇌ uridine + ATP | intracellular | 2.7.1.48 | - | -
MNXR1374_i: Cytidine aminohydrolase | H(+) + H2O + cytidine ⇌ NH4(+) + uridine | intracellular | 3.5.4.5 | - | -
MNXR1476_i: CTP aminohydrolase | H(+) + H2O + CTP(3-) ⇌ UTP (3-) + NH4(+) | intracellular | 3.5.4.13 | Wbm0292 | -
MNXR1317_i: UTP:ammonia ligase (ADP-forming) | 2 H(+) + CTP(3-) + ADP + phosphate ⇌ UTP (3-) + NH4(+) + ATP | intracellular | 6.3.4.2 | Wbm0169 | -
MNXR1475_i: dCTP aminohydrolase | H(+) + H2O + dCTP(3-) ⇌ NH4(+) + dUTP(3-) | intracellular | 3.5.4.13, 3.5.4.14 | Wbm0292 or MetaCyc_GH18_333_MONOMER | -
MNXR1816_i: dUTP nucleotidohydrolase | H2O + dUTP(3-) ⇌ H(+) + diphosphate(3-) + dUMP | intracellular | 3.6.1.19, 3.6.1.23 | Wbm0355 or MetaCyc_GH18_401_MONOMER | -
MNXR16754_i: 5,10-methylenetetrahydrofolate,NADPH:dUMP C-methyltransferase | H(+) + (6R)-5,10-methylenetetrahydrofolate + dUMP + NADPH ⇌ dTMP + NADP(+) + (6S)-5,6,7,8-tetrahydrofolate | intracellular | 2.1.1.148 | Wbm0741 or MetaCyc_GH18_864_MONOMER | -
MNXR55303_i: ATP:dTMP phosphotransferase | dTDP + ADP ⇌ dTMP + ATP | intracellular | 2.7.4.12, 2.7.4.9 | Wbm0148 or MetaCyc_GH18_175_MONOMER | -
MNXR3878_i: Thymidylate 5'-phosphohydrolase | H2O + dTMP ⇌ thymidine + phosphate | intracellular | 3.1.3.35, 3.1.3.5 | Wbm0549 | -
MNXR5091_i: ATP:thymidine 5'-phosphotransferase | H(+) + dTMP + ADP ⇌ ATP + thymidine | intracellular | 2.7.1.21 | - | -
MNXR5093_i: thymidine:phosphate deoxy-alpha-D-ribosyltransferase | thymidine + phosphate ⇌ thymine + 2-deoxy-alpha-D-ribose 1-phosphate(2-) | intracellular | 2.4.2.2, 2.4.2.4 | - | -
MNXR5095_i: 5,10-Methylenetetrahydrofolate:dUMP C-methyltransferase | (6R)-5,10-methylenetetrahydrofolate + dUMP ⇌ dTMP + dihydrofolate(2-) | intracellular | 2.1.1.45 | - | -
MNXR5117_i: NADPH:oxidized-thioredoxin oxidoreductase | H(+) + thioredoxin disulfide + NADPH ⇌ thioredoxin + NADP(+) | intracellular | 1.6.4.5, 1.8.1.9 | Wbm0566 or Wbm0685 or MetaCyc_GH18_648_MONOMER or MetaCyc_GH18_794_MONOMER | -
MNXR55892_i: 2'-Deoxyuridine 5'-diphosphate:oxidized-thioredoxin 2'-oxidoreductase | thioredoxin + UDP ⇌ thioredoxin disulfide + H2O + dUDP | intracellular | 1.17.4.1 | Wbm0267 or Wbm0695 or MetaCyc_GH18_307_MONOMER or MetaCyc_GH18_806_MONOMER | -
MNXR55763_i: ATP:dUDP phosphotransferase | H(+) + ATP + dUDP ⇌ dUTP(3-) + ADP | intracellular | 2.7.4.6 | Wbm0717 or MetaCyc_GH18_838_MONOMER | -
MNXR56041_i: ATP:dUMP phosphotransferase | dUDP + ADP ⇌ dUMP + ATP | intracellular | 2.7.4.14, 2.7.4.22, 2.7.4.25, 2.7.4.4, 2.7.4.9, 2.7.4.- | Wbm0148 | -
MNXR55890_i: 2'-Deoxycytidine diphosphate:oxidized-thioredoxin 2'-oxidoreductase | thioredoxin + CDP ⇌ thioredoxin disulfide + H2O + dCDP | intracellular | 1.17.4.1 | Wbm0267 or Wbm0695 | -
MNXR55764_i: ATP:dCDP phosphotransferase | H(+) + ATP + dCDP ⇌ dCTP(3-) + ADP | intracellular | 2.7.4.6 | Wbm0717 or MetaCyc_GH18_838_MONOMER | -
MNXR14584_i: Deoxycytidine triphosphate:DNA deoxynucleotidyltransferase (DNA-directed) | diphosphate(3-) + DNA ⇌ dCTP(3-) + DNA | intracellular | 2.7.7.7 | Wbm0176 or Wbm0429 or Wbm0434 or Wbm0499 or Wbm0543 or Wbm0639 or Wbm0725 | -
MNXR14585_i: deoxythymidine triphosphate:DNA deoxynucleotidyltransferase (DNA-directed) | diphosphate(3-) + DNA ⇌ dTTP(3-) + DNA | intracellular | 2.7.7.7 | Wbm0176 or Wbm0429 or Wbm0434 or Wbm0499 or Wbm0543 or Wbm0639 or Wbm0725 | -
MNXR55761_i: ATP:dTDP phosphotransferase | H(+) + dTDP + ATP ⇌ dTTP(3-) + ADP | intracellular | 2.7.4.6 | Wbm0717 or MetaCyc_GH18_838_MONOMER | -
MNXR55810_i: Orotidine-5'-phosphate:diphosphate phospho-alpha-D-ribosyl-transferase | orotate + 5-phosphoribosyl diphosphate ⇌ diphosphate(3-) + orotidine 5'-phosphate(3-) | intracellular | 2.4.2.10 | Wbm0790 or MetaCyc_GH18_917_MONOMER | -
MNXR3967_i: orotidine-5'-phosphate carboxy-lyase (UMP-forming) | H(+) + orotidine 5'-phosphate(3-) ⇌ CO(2) + UMP(2-) | intracellular | 4.1.1.23 | Wbm0787 or MetaCyc_GH18_914_MONOMER | -
MNXR56037_i: UMP:diphosphate phospho-alpha-D-ribosyltransferase | uracil + 5-phosphoribosyl diphosphate ⇌ diphosphate(3-) + UMP(2-) | intracellular | 2.4.2.9 | - | -
MNXR59158_i: UTP:RNA uridylyltransferase | diphosphate(3-) + A 3'-phosphopolynucleotide ⇌ UTP (3-) + A 3'-phosphopolynucleotide | intracellular | 2.7.7.48, 2.7.7.52, 2.7.7.6 | Wbm0318 or Wbm0387 or Wbm0647 | -
MNXR59153_i: polyribonucleotide:phosphate uridylyltransferase | UDP + A 3'-phosphopolynucleotide ⇌ A 3'-phosphopolynucleotide + phosphate | intracellular | 2.7.7.8 | Wbm0019 | -
MNXR59157_i: CTP:RNA cytidylyltransferase (DNA-directed) | A 3'-phosphopolynucleotide + CTP(3-) ⇌ diphosphate(3-) + A 3'-phosphopolynucleotide | intracellular | 2.7.7.48, 2.7.7.6 | Wbm0318 or Wbm0387 or Wbm0647 | -
MNXR59155_i: polyribonucleotide:phosphate cytidylyltransferase | CDP + A 3'-phosphopolynucleotide ⇌ A 3'-phosphopolynucleotide + phosphate | intracellular | 2.7.7.8 | Wbm0019 | -
MNXR55759_i: ATP:UDP phosphotransferase | H(+) + UDP + ATP ⇌ UTP (3-) + ADP | intracellular | 2.7.4.6 | Wbm0717 or MetaCyc_GH18_838_MONOMER | -
MNXR32700_i: UTP:L-glutamine amido-ligase (ADP-forming) | 2 H(+) + CTP(3-) + ADP + L-glutamate + phosphate ⇌ UTP (3-) + H2O + ATP + L-glutamine zwitterion | intracellular | 6.3.4.2 | Wbm0169 or MetaCyc_GH18_199_MONOMER | -
MNXR33037_i: hydrogen-carbonate:L-glutamine amido-ligase (ADP-forming, carbamate-phosphorylating) | H2O + 2 ATP + L-glutamine zwitterion + bicarbonate ⇌ 2 H(+) + carbamoyl phosphate(2-) + 2 ADP + L-glutamate + phosphate | intracellular | 6.3.5.5 | Wbm0512 or Wbm0654 or MetaCyc_GH18_585_MONOMER or MetaCyc_GH18_755_MONOMER | -
MNXR856_i: carbamoyl-phosphate:L-aspartate carbamoyltransferase | H(+) + N-carbamoyl-L-aspartate(2-) + phosphate ⇌ carbamoyl phosphate(2-) + L-aspartate(1-) | intracellular | 2.1.3.2 | Wbm0385 or MetaCyc_GH18_437_MONOMER | -
MNXR56043_i: GTP:uridine 5'-phosphotransferase | H(+) + uridine + GTP ⇌ H(+) + GDP(2-) + UMP(2-) | intracellular | 2.7.1.48 | - | -
MNXR55181_i: GTP:cytidine 5'-phosphotransferase | H(+) + cytidine + GTP ⇌ H(+) + GDP(2-) + CMP | intracellular | 2.7.1.-, 2.7.1.48 | - | -
MNXR1306_i: Cytosine aminohydrolase | H(+) + H2O + cytosine ⇌ NH4(+) + uracil | intracellular | 3.5.4.1 | MetaCyc_GH18_198_MONOMER | -
MNXR4548_i: Uridine:phosphate alpha-D-ribosyltransferase | uridine + phosphate ⇌ uracil + alpha-D-ribose 1-phosphate(2-) | intracellular | 2.4.2.2, 2.4.2.3 | - | -
MNXR56054_i: uracil hydro-lyase (adding D-ribose 5-phosphate;pseudouridine-5'-phosphate-forming) | H2O + pseudouridine 5'-phosphate(2-) ⇌ uracil + D-ribose 5-phosphate | intracellular | 3.2.-.-, 4.2.1.70 | MetaCyc_GH18_242_MONOMER | -
MNXR9364_i: (S)-dihydroorotate:fumarate oxidoreductase | orotate + succinate(2-) ⇌ (S)-dihydroorotate + fumarate(2-) | intracellular | 1.3.98.1 | Wbm0098 or MetaCyc_GH18_115_MONOMER | -
MNXR1576_i: (S)-dihydroorotate amidohydrolase | H2O + (S)-dihydroorotate ⇌ H(+) + N-carbamoyl-L-aspartate(2-) | intracellular | 3.5.2.3 | Wbm0446 or MetaCyc_GH18_510_MONOMER | -
MNXR59294_i: (S)-dihydroorotate:quinone oxidoreductase | orotate + a quinol ⇌ a quinone + (S)-dihydroorotate | intracellular | 1.3.5.2 | Wbm0098 | -
MNXR5700_i: (S)-dihydroorotate:NAD+ oxidoreductase | H(+) + NADH(2-) + orotate ⇌ (S)-dihydroorotate + NAD(+) | intracellular | 1.3.1.14, 1.3.3.2, 1.3.99.11 | Wbm0098 or MetaCyc_GH18_115_MONOMER | -
MNXR55760_i: ATP:CDP phosphotransferase | H(+) + CDP + ATP ⇌ CTP(3-) + ADP | intracellular | 2.7.4.3, 2.7.4.6 | Wbm0717 or MetaCyc_GH18_838_MONOMER | -
MNXR3877_i: Cytidine-5'-monophosphate phosphohydrolase | H2O + CMP ⇌ cytidine + phosphate | intracellular | 3.1.3.1, 3.1.3.2, 3.1.3.5 | Wbm0549 | -
MNXR1376_i: ATP:cytidine 5'-phosphotransferase | H(+) + CMP + ADP ⇌ ATP + cytidine | intracellular | 2.7.1.-, 2.7.1.48, 2.7.1.76 | - | -
MNXR3876_i: 2'-Deoxycytidine 5'-monophosphate phosphohydrolase | H2O + dCMP(2-) ⇌ 2'-deoxycytidine + phosphate | intracellular | 3.1.3.-, 3.1.3.5 | Wbm0549 | -
MNXR55182_i: ATP:CMP phosphotransferase | CDP + ADP ⇌ ATP + CMP | intracellular | 2.7.4.14, 2.7.4.25, 2.7.4.3 | - | -
MNXR8046_i: ATP:pseudouridine 5'-phosphotransferase | H(+) + pseudouridine 5'-phosphate(2-) + ADP ⇌ ATP + pseudouridine | intracellular | 2.7.1.83 | - | -

Genes: Wbm0267, Wbm0695, MetaCyc_GH18_307_MONOMER, MetaCyc_GH18_806_MONOMER, Wbm0806, MetaCyc_GH18_934_MONOMER, Wbm0741, MetaCyc_GH18_864_MONOMER, Wbm0512, Wbm0654, MetaCyc_GH18_585_MONOMER, MetaCyc_GH18_755_MONOMER, Wbm0385, MetaCyc_GH18_437_MONOMER, Wbm0446, MetaCyc_GH18_510_MONOMER, Wbm0098, MetaCyc_GH18_115_MONOMER, Wbm0790, MetaCyc_GH18_917_MONOMER, Wbm0019, Wbm0318, Wbm0387, Wbm0647, Wbm0717, MetaCyc_GH18_838_MONOMER, Wbm0292, Wbm0169, MetaCyc_GH18_199_MONOMER, Wbm0549, Wbm0566, Wbm0685, MetaCyc_GH18_648_MONOMER, MetaCyc_GH18_794_MONOMER, MetaCyc_GH18_333_MONOMER, Wbm0176, Wbm0429, Wbm0434, Wbm0499, Wbm0543, Wbm0639, Wbm0725, Wbm0355, MetaCyc_GH18_401_MONOMER, Wbm0148, MetaCyc_GH18_175_MONOMER, Wbm0787, MetaCyc_GH18_914_MONOMER, MetaCyc_GH18_242_MONOMER, MetaCyc_GH18_198_MONOMER